A KEGG organism pathway
Organism: Burkholderia sp. JP2-270 (Prokaryotes > Bacteria > Betaproteobacteria > Burkholderia)
Derived from the reference map by orthology, which does not show that the pathway is active here.

[Reaction sequence 1]
Step 1: Nitrate => Nitrite. Nitrite + Acceptor + H2O <=> Nitrate + Reduced acceptor (R00798, EC 1.7.99.-). Catalysed by nitrate reductase / nitrite oxidoreductase, alpha subunit: DM992_37235; nitrate reductase / nitrite oxidoreductase, beta subunit: narH (DM992_37240); nitrate reductase gamma subunit: narI (DM992_37250). Alternatively: Nitrate + Hydroquinone <=> Nitrite + Quinone + H2O (R09497, EC 1.7.5.1). Catalysed by nitrate reductase / nitrite oxidoreductase, alpha subunit: DM992_37235; nitrate reductase / nitrite oxidoreductase, beta subunit: narH; nitrate reductase gamma subunit: narI.
Step 2: Nitrite => Ammonia. Ammonia + 3 NAD+ + 2 H2O <=> Nitrite + 3 NADH + 3 H+ (R00787, EC 1.7.1.15). Catalysed by nitrite reductase (NADH) large subunit: DM992_32230; nitrite reductase (NADH) small subunit: nirD (DM992_32235).

Name of this pathway: Nitrogen cycle - Burkholderia sp. JP2-270
KEGG pathway burk01310
Class: Pathway map

[Modules complete in this genome]
  Dissimilatory nitrate reduction, nitrate => ammonia (M00530)
